A KEGG organism pathway
Organism: Azoarcus sp. DN11 (Prokaryotes > Bacteria > Betaproteobacteria > Azoarcus)
The steps and any description are KEGG's general ones. This genome's genes are matched to them by orthology.

## Reaction sequence 1
Step 1: L-Aspartate => 4-Phospho-L-aspartate. ATP + L-Aspartate <=> ADP + 4-Phospho-L-aspartate (R00480, EC 2.7.2.4). Catalysed by aspartate kinase: CDA09_17190.
Step 2: 4-Phospho-L-aspartate => L-Aspartate 4-semialdehyde. L-Aspartate 4-semialdehyde + Orthophosphate + NADP+ <=> 4-Phospho-L-aspartate + NADPH + H+ (R02291, EC 1.2.1.11). Catalysed by aspartate-semialdehyde dehydrogenase: asd (CDA09_16450).
Step 3: L-Aspartate 4-semialdehyde => (2S,4S)-4-Hydroxy-2,3,4,5-tetrahydrodipicolinate. L-Aspartate 4-semialdehyde + Pyruvate <=> (2S,4S)-4-Hydroxy-2,3,4,5-tetrahydrodipicolinate + H2O (R10147, EC 4.3.3.7). Catalysed by 4-hydroxy-tetrahydrodipicolinate synthase: CDA09_17380, CDA09_11070.
Step 4: (2S,4S)-4-Hydroxy-2,3,4,5-tetrahydrodipicolinate => 2,3,4,5-Tetrahydrodipicolinate. 2,3,4,5-Tetrahydrodipicolinate + NAD+ + H2O <=> (2S,4S)-4-Hydroxy-2,3,4,5-tetrahydrodipicolinate + NADH + H+ (R04198, EC 1.17.1.8). Catalysed by 4-hydroxy-tetrahydrodipicolinate reductase: CDA09_16305. Alternatively: 2,3,4,5-Tetrahydrodipicolinate + NADP+ + H2O <=> (2S,4S)-4-Hydroxy-2,3,4,5-tetrahydrodipicolinate + NADPH + H+ (R04199, EC 1.17.1.8). Catalysed by 4-hydroxy-tetrahydrodipicolinate reductase: CDA09_16305.
Step 5: 2,3,4,5-Tetrahydrodipicolinate => N-Succinyl-2-L-amino-6-oxoheptanedioate. Succinyl-CoA + 2,3,4,5-Tetrahydrodipicolinate + H2O <=> CoA + N-Succinyl-2-L-amino-6-oxoheptanedioate (R04365, EC 2.3.1.117). Catalysed by 2,3,4,5-tetrahydropyridine-2,6-dicarboxylate N-succinyltransferase: dapD (CDA09_14915).
Step 6: N-Succinyl-2-L-amino-6-oxoheptanedioate <=> N-Succinyl-LL-2,6-diaminoheptanedioate. N-Succinyl-LL-2,6-diaminoheptanedioate + 2-Oxoglutarate <=> N-Succinyl-2-L-amino-6-oxoheptanedioate + L-Glutamate (R04475, EC 2.6.1.17). Catalysed by acetylornithine/N-succinyldiaminopimelate aminotransferase: CDA09_06000; N-succinyldiaminopimelate aminotransferase: CDA09_14910.
Step 7: N-Succinyl-LL-2,6-diaminoheptanedioate => LL-2,6-Diaminoheptanedioate. N-Succinyl-LL-2,6-diaminoheptanedioate + H2O <=> Succinate + LL-2,6-Diaminoheptanedioate (R02734, EC 3.5.1.18). Catalysed by succinyl-diaminopimelate desuccinylase: CDA09_14925.
Step 8: LL-2,6-Diaminoheptanedioate <=> meso-2,6-Diaminoheptanedioate (R02735, EC 5.1.1.7). Catalysed by diaminopimelate epimerase: CDA09_02420.
Step 9: meso-2,6-Diaminoheptanedioate => L-Lysine. meso-2,6-Diaminoheptanedioate <=> L-Lysine + CO2 (R00451, EC 4.1.1.20). Catalysed by diaminopimelate decarboxylase: CDA09_11550, CDA09_17750, CDA09_20165, lysA (CDA09_20370).

## Further reactions
  meso-2,6-Diaminoheptanedioate => UDP-N-acetylmuramoyl-L-alanyl-gamma-D-glutamyl-meso-2,6-diaminopimelate. ATP + UDP-N-acetylmuramoyl-L-alanyl-D-glutamate + meso-2,6-Diaminoheptanedioate <=> ADP + Orthophosphate + UDP-N-acetylmuramoyl-L-alanyl-gamma-D-glutamyl-meso-2,6-diaminopimelate (R02788, EC 6.3.2.13). Catalysed by UDP-N-acetylmuramoyl-L-alanyl-D-glutamate--2,6-diaminopimelate ligase: CDA09_18210.
  UDP-N-acetylmuramoyl-L-alanyl-gamma-D-glutamyl-meso-2,6-diaminopimelate => UDP-N-acetylmuramoyl-L-alanyl-D-glutamyl-6-carboxy-L-lysyl-D-alanyl-D-alanine. ATP + UDP-N-acetylmuramoyl-L-alanyl-gamma-D-glutamyl-meso-2,6-diaminopimelate + D-Alanyl-D-alanine <=> ADP + Orthophosphate + UDP-N-acetylmuramoyl-L-alanyl-D-glutamyl-6-carboxy-L-lysyl-D-alanyl-D-alanine (R04617, EC 6.3.2.10). Catalysed by UDP-N-acetylmuramoyl-tripeptide--D-alanyl-D-alanine ligase: CDA09_18205.
  L-Homoserine <=> L-Aspartate 4-semialdehyde. L-Homoserine + NAD+ <=> L-Aspartate 4-semialdehyde + NADH + H+ (R01773, EC 1.1.1.3). Catalysed by homoserine dehydrogenase: CDA09_15805.
  L-Homoserine <=> L-Aspartate 4-semialdehyde. L-Homoserine + NADP+ <=> L-Aspartate 4-semialdehyde + NADPH + H+ (R01775, EC 1.1.1.3). Catalysed by homoserine dehydrogenase: CDA09_15805.

Name of this pathway: Lysine biosynthesis - Azoarcus sp. DN11
KEGG pathway azd00300
Class: Metabolism > Amino acid metabolism

## Modules complete in this genome
  Lysine biosynthesis, succinyl-DAP pathway, aspartate => lysine (M00016)
